Thiamine metabolism in Aliarcobacter butzleri RM4018
Subsystem of KBase model GCF_000014025.1, a genome-scale metabolic model of Aliarcobacter butzleri RM4018. It holds 5 reactions and 4 genes.
The model file names no subsystems; reactions are grouped by the subsystem or pathway that their identifiers have in BiGG, VMH, KEGG or MetaCyc, so a group may be only a fragment of its pathway.

- ATP + Toxopyrimidine <=> ADP + H+ + 4-Amino-5-phosphomethyl-2-methylpyrimidine in the cytosol. ATP:4-amino-5-hydroxymethyl-2-methylpyrimidine 5-phosphotransferase (EC 2.7.1.49), encoded by thiD.
- ATP + H+ + 4-Amino-5-phosphomethyl-2-methylpyrimidine <=> ADP + 4-Amino-2-methyl-5-diphosphomethylpyrimidine in the cytosol. ATP:4-amino-2-methyl-5-phosphomethylpyrimidine phosphotransferase (EC 2.7.4.7), encoded by thiD.
- 4-Methyl-5--2-phosphoethyl-thiazole + 4-Amino-2-methyl-5-diphosphomethylpyrimidine <=> PPi + Thiamine phosphate in the cytosol. 2-methyl-4-amino-5-hydroxymethylpyrimidine-diphosphate:4-methyl-5-(2-phosphoethyl)-thiazole 2-methyl-4-aminopyridine-5-methenyltransferase (EC 2.5.1.3), encoded by ABU_RS02235.
- ATP + H+ + Thiamine phosphate <=> ADP + TPP in the cytosol. ATP:thiamin-phosphate phosphotransferase (EC 2.7.4.16), encoded by ABU_RS03705.
- Pyruvate + H+ + Glyceraldehyde3-phosphate => CO2 + 1-deoxy-D-xylulose5-phosphate in the cytosol. 1-Deoxy-D-xylulose-5-phosphate pyruvate-lyase (carboxylating) (EC 2.2.1.7), encoded by dxs.